# Carbon fixation pathways in prokaryotes - Erythrobacter sp. SDW2
KEGG pathway erys00720
Organism: Erythrobacter sp. SDW2 (Prokaryotes > Bacteria > Alphaproteobacteria > Erythrobacter)
Projected from a reference pathway through KEGG orthologs, so not all of it need apply to this organism.
Only part of this genome's gene assignments is listed here.
Class: Metabolism > Energy metabolism

Carbon fixation is an important pathway for autotrophs living in various environments. Plants and cyanobacteria fix CO2 as organic compounds using solar energy mainly by the reductive pentose phosphate cycle (also called Calvin cycle, Calvin-Benson cycle, or Calvin-Benson-Bassham cycle). There are, at least, five additional carbon fixation pathways known to exist in autotrophic bacteria and archaea, which differ in reducing compounds, energy source, and oxygen sensitivity of enzymes. (i) The reductive citric acid cycle (Arnon-Buchanan cycle) is found in microaerophiles and anaerobes, such as green sulfur bacteria. In one complete turn of this cycle, four molecules of CO2 are fixed by the enzymes that are sensitive to oxygen, resulting in the production of one molecule of oxaloacetate, which is itself an intermediate of the cycle. (ii) The reductive acetyl-CoA pathway (Wood-Ljungdahl pathway) is found in strictly anaerobic bacteria and archaea (Proteobacteria, Planctomycetes, Spirochaetes, and Euryarchaeota), some of which are methane-forming. A bifunctional enzyme, carbon monoxide dehydrogenase/acetyl-CoA synthase, catalyzes the reactions from CO2 to CO and from CO2 to a methyl group, and then to generate acetyl-CoA. (iii) The 3-hydroxypropionate bicycle is found in some green non-sulphur bacteria of the family Chloroflexaceae. In one complete turn of this bicycle, three molecules of bicarbonate are converted into one molecule of pyruvate. In addition, this bicycle provides the secondary benefit of useful intermediates for biosynthesis: acetyl-CoA, glyoxylate, and succinyl-CoA. (iv) The hydroxypropionate-hydroxybutyrate cycle is found in aerobic Crenarchaeota, Acidianus, Metallosphaera, and Sulfolobales. Some of the intermediates and the carboxylation reactions are the same as in the 3-hydroxypropionate bicycle. One complete turn of this cycle generates two molecules of acetyl-CoA, one of which is reutilized in the the cycle and the other is removed for cell material biosynthesis. (v) The dicarboxylate-hydroxybutyrate cycle was named after its intermediates: succinate (a kind of dicarboxylate) and hydroxybutyrate. This cycle has been found only in Ignicoccus hospitals, a strictly anaerobic hyperthermophilic archaea. Recent genome study suggests that this cycle may exist in Desulfurococcales (to which Ignicoccus belongs) and Thermoproteales (a taxon close to the origin of archaea). The first half of the cycle, from acetyl-CoA to succinate-CoA, corresponds to the reductive citric acid cycle and the latter half of the cycle, from succinate-CoA to two molecules of acetyl-CoA, corresponds to the hydroxypropionate-hydroxybutyrate cycle.

Reductive citrate cycle (Arnon-Buchanan cycle) (module M00173, partly present):
Step 1: Acetyl-CoA => Pyruvate. 2 Reduced ferredoxin + Acetyl-CoA + CO2 + 2 H+ <=> 2 Oxidized ferredoxin + Pyruvate + CoA (R01196, EC 1.2.7.11). Catalysed by 2-oxoglutarate/2-oxoacid ferredoxin oxidoreductase subunit alpha: LY632_07735; 2-oxoglutarate/2-oxoacid ferredoxin oxidoreductase subunit beta: LY632_07740.
Step 2: Pyruvate => Phosphoenolpyruvate. ATP + Pyruvate + Orthophosphate <=> AMP + Phosphoenolpyruvate + Diphosphate (R00206, EC 2.7.9.1). Catalysed by pyruvate, orthophosphate dikinase: ppdK (LY632_08875).
Step 3: Phosphoenolpyruvate => Oxaloacetate. Reaction R00345.
Step 4: Oxaloacetate => (S)-Malate. (S)-Malate + NAD+ <=> Oxaloacetate + NADH + H+ (R00342, EC 1.1.1.37). Catalysed by malate dehydrogenase: mdh (LY632_06845).
Step 5: (S)-Malate <=> Fumarate. (S)-Malate <=> Fumarate + H2O (R01082, EC 4.2.1.2). Catalysed by fumarate hydratase, class I: LY632_02500.
Step 6: Fumarate <=> Succinate. Quinone + Succinate <=> Hydroquinone + Fumarate (R02164, EC 1.3.5.1). Catalysed by succinate dehydrogenase flavoprotein subunit: sdhA (LY632_07665); succinate dehydrogenase iron-sulfur subunit: LY632_08000; succinate dehydrogenase cytochrome b subunit: sdhC (LY632_07655); succinate dehydrogenase membrane anchor subunit: sdhD (LY632_07660).
Step 7: Succinate => Succinyl-CoA. ATP + Succinate + CoA <=> ADP + Orthophosphate + Succinyl-CoA (R00405, EC 6.2.1.5). Catalysed by succinyl-CoA synthetase alpha subunit: sucD (LY632_06835); succinyl-CoA synthetase beta subunit: sucC (LY632_03120).
Step 8: Succinyl-CoA => 2-Oxoglutarate. 2 Reduced ferredoxin + Succinyl-CoA + CO2 + 2 H+ <=> 2 Oxidized ferredoxin + 2-Oxoglutarate + CoA (R01197, EC 1.2.7.11, 1.2.7.3). Catalysed by 2-oxoglutarate/2-oxoacid ferredoxin oxidoreductase subunit alpha: LY632_07735; 2-oxoglutarate/2-oxoacid ferredoxin oxidoreductase subunit beta: LY632_07740.
Step 9: 2-Oxoglutarate => Isocitrate. Isocitrate + NADP+ <=> 2-Oxoglutarate + CO2 + NADPH + H+ (R00267, EC 1.1.1.42). Catalysed by isocitrate dehydrogenase: LY632_07085.
Step 10: Isocitrate => cis-Aconitate. Isocitrate <=> cis-Aconitate + H2O (R01900, EC 4.2.1.3). Catalysed by aconitate hydratase A / 2-methylisocitrate dehydratase: acnA (LY632_14145).
Step 11: cis-Aconitate => Citrate. Citrate <=> cis-Aconitate + H2O (R01325, EC 4.2.1.3). Catalysed by aconitate hydratase A / 2-methylisocitrate dehydratase: acnA.
Step 12: Citrate => (3S)-Citryl-CoA. Reaction R01322.
Step 13: (3S)-Citryl-CoA => Oxaloacetate + Acetyl-CoA. Reaction R00354.

Further reactions:
  Acetyl-CoA => Malonyl-CoA. ATP + Acetyl-CoA + HCO3- <=> ADP + Orthophosphate + Malonyl-CoA (R00742, EC 6.4.1.2). Catalysed by acetyl-CoA carboxylase, biotin carboxylase subunit: accC (LY632_11170); acetyl-CoA carboxylase carboxyl transferase subunit alpha: LY632_09805; acetyl-CoA carboxylase carboxyl transferase subunit beta: accD (LY632_07180); acetyl-CoA carboxylase biotin carboxyl carrier protein: accB (LY632_11165).
  (S)-Methylmalonyl-CoA => (R)-Methylmalonyl-CoA. (R)-Methylmalonyl-CoA <=> (S)-Methylmalonyl-CoA (R02765, EC 5.1.99.1). Catalysed by methylmalonyl-CoA/ethylmalonyl-CoA epimerase: mce (LY632_09880).
  (R)-Methylmalonyl-CoA <=> Succinyl-CoA (R00833, EC 5.4.99.2). Catalysed by methylmalonyl-CoA mutase: scpA (LY632_09865).
  Acetoacetyl-CoA => Acetyl-CoA. 2 Acetyl-CoA <=> CoA + Acetoacetyl-CoA (R00238, EC 2.3.1.16, 2.3.1.9). Catalysed by acetyl-CoA C-acetyltransferase: LY632_00275, LY632_03520, LY632_03590, LY632_08085, LY632_12775, LY632_13520.
  10-Formyltetrahydrofolate => 5,10-Methenyltetrahydrofolate. 5,10-Methenyltetrahydrofolate + H2O <=> 10-Formyltetrahydrofolate + H+ (R01655, EC 3.5.4.9). Catalysed by methylenetetrahydrofolate dehydrogenase (NADP+) / methenyltetrahydrofolate cyclohydrolase: folD (LY632_04085).
  5,10-Methenyltetrahydrofolate => 5,10-Methylenetetrahydrofolate. 5,10-Methylenetetrahydrofolate + NADP+ <=> 5,10-Methenyltetrahydrofolate + NADPH (R01220, EC 1.5.1.5). Catalysed by methylenetetrahydrofolate dehydrogenase (NADP+) / methenyltetrahydrofolate cyclohydrolase: folD.
  5,10-Methylenetetrahydrofolate => 5-Methyltetrahydrofolate. 5-Methyltetrahydrofolate + NAD+ <=> 5,10-Methylenetetrahydrofolate + NADH + H+ (R07168, EC 1.5.1.54). Catalysed by methylenetetrahydrofolate reductase (NADH): metF (LY632_13845).
  Acetate => Acetyl-CoA. ATP + Acetate + CoA <=> AMP + Diphosphate + Acetyl-CoA (R00235, EC 6.2.1.1). Catalysed by acetyl-CoA synthetase: acs (LY632_10125).
